One subsystem of Yersinia pestis Pestoides F SEED model (ModelSEED/ProjectNotebooks), a genome-scale metabolic model of Yersinia pestis Pestoides F: 14 reactions and 15 genes.

1. L-threonine ammonia-lyase, EC 4.3.1.19
   L-Threonine => NH3 + 2-Oxobutyrate  (cytosol)
   Genes: peg.190 or peg.3440

2. (S)-2-Aceto-2-hydroxybutanoate pyruvate-lyase (carboxylating), EC 2.2.1.6
   2-Oxobutyrate + 2-Hydroxyethyl-ThPP <=> TPP + 2-Aceto-2-hydroxybutanoate  (cytosol)
   Genes: (peg.3056 and peg.3057) or (peg.3443 and peg.3444) or (peg.984 and peg.985)

3. pyruvate:thiamin diphosphate acetaldehydetransferase, EC 1.2.4.1
   Pyruvate + TPP + H+ => CO2 + 2-Hydroxyethyl-ThPP  (cytosol)
   Genes: peg.2906 or (peg.3056 and peg.3057) or (peg.3443 and peg.3444) or (peg.984 and peg.985)

4. 2-Acetolactate pyruvate-lyase (carboxylating), EC 2.2.1.6
   TPP + ALCTT <=> Pyruvate + 2-Hydroxyethyl-ThPP  (cytosol)
   Genes: (peg.3056 and peg.3057) or (peg.3443 and peg.3444) or (peg.984 and peg.985)

5. (S)-2-Aceto-2-hydroxybutanoate:NADP+ oxidoreductase (isomerizing), EC 1.1.1.86
   2-Aceto-2-hydroxybutanoate <=> (R)-3-Hydroxy-3-methyl-2-oxopentanoate  (cytosol)
   Genes: peg.3435

6. (R)-2,3-Dihydroxy-3-methylpentanoate:NADP+ oxidoreductase, EC 1.1.1.86
   NADP + 2,3-Dihydroxy-3-methylvalerate <=> NADPH + H+ + (R)-3-Hydroxy-3-methyl-2-oxopentanoate  (cytosol)
   Genes: peg.3435

7. (R)-2,3-Dihydroxy-3-methylbutanoate:NADP+ oxidoreductase, EC 1.1.1.86
   NADP + 2,3-Dihydroxy-isovalerate <=> NADPH + H+ + 2-Oxo-3-hydroxyisovalerate  (cytosol)
   Genes: peg.3435

8. 2-Acetolactate methylmutase, EC 5.4.99.3
   ALCTT <=> 2-Oxo-3-hydroxyisovalerate  (cytosol)
   Genes: peg.3435

9. 2,3-Dihydroxy-3-methylbutanoate hydro-lyase, EC 4.2.1.9
   2,3-Dihydroxy-isovalerate => H2O + 3-Methyl-2-oxobutanoate  (cytosol)
   Genes: peg.3441

10. 3-Carboxy-3-hydroxy-4-methylpentanoate 3-methyl-2-oxobutanoate-lyase, EC 2.3.3.13
   H2O + Acetyl-CoA + 3-Methyl-2-oxobutanoate => CoA + H+ + 2-Isopropylmalate  (cytosol)
   Genes: peg.3061

11. 2-Isopropylmalate hydro-lyase, EC 4.2.1.33
   2-Isopropylmalate <=> H2O + 2-Isopropylmaleate  (cytosol)
   Genes: peg.3063 and peg.3064

12. 3-Isopropylmalate hydro-lyase, EC 4.2.1.33
   3-Isopropylmalate <=> H2O + 2-Isopropylmaleate  (cytosol)
   Genes: peg.3063 and peg.3064

13. (R)-2,3-Dihydroxy-3-methylpentanoate hydro-lyase, EC 4.2.1.9
   2,3-Dihydroxy-3-methylvalerate => H2O + 3MOP  (cytosol)
   Genes: peg.3441

14. 3-Isopropylmalate:NAD+ oxidoreductase, EC 1.1.1.85
   NAD + 3-Isopropylmalate <=> NADH + H+ + 2-isopropyl-3-oxosuccinate  (cytosol)
   Genes: peg.3062

Subsystem: Branched-Chain Amino Acid Biosynthesis